One subsystem of 1134687.230 (emmamglass/ProbioticsAndWomensHealth), a genome-scale metabolic model of Klebsiella michiganensis: 6 reactions and 13 genes.
The model file names no subsystems; reactions are grouped by the subsystem or pathway that their identifiers have in BiGG, VMH, KEGG or MetaCyc, so a group may be only a fragment of its pathway.
Gene identifiers with a prefix, such as koe:A225_0890, appear to be sequence matches in KEGG and can belong to other species.

reaction | equation | compartment | EC | gene rule | PMID
Udp-N-Acetylmuramoyl-L-Alanyl-D-Glutamyl-L-Lysine:Alanyl-D-Alanine Ligase (Adp-Forming) | UDP-N-acetylmuramoyl-L-alanyl-D-glutamyl-L-lysine + ATP + Ala-Ala <=> UDP-N-acetylmuramoyl-L-alanyl-D-glutamyl-L-lysyl-D-alanyl-D-alanine + ADP + Phosphate + H+ | cytosol | 6.3.2.10 | koe:A225_0890 or halk:CUU95_12670 or hmo:HM1_1592 or net:Neut_0908 | -
Undecaprenyl-diphosphate phosphohydrolase | Bactoprenyl diphosphate + H2O => Phosphate + 2 H+ + Undecaprenylphosphate | cytosol | 3.6.1.27 | koe:A225_5063 or psed:DM292_00360 or vil:CFK37_19065 or tmai:FVE67_06405 or koc:AB185_13590 or kox:KOX_15590 | -
Udpmurac(Oyl-L-Ala-D-Gamma-Glu-L-Lys-D-Ala-D-Ala):Undecaprenyl-Phosphate Phospho-N-Acetylmuramoyl-Pentapeptide-Transferase | UDPMurAc(oyl-L-Ala-D-gamma-Glu-L-Lys-D-Ala-D-Ala) + Undecaprenylphosphate <=> MurAc(oyl-L-Ala-D-gamma-Glu-L-Lys-D-Ala-D-Ala)-diphospho- undecaprenol + UMP | cytosol | 2.7.8.13 | kox:KOX_10910 | -
Udp-N-Acetylmuramoyl-L-Alanyl-Gamma-D-Glutamyl-Meso-2,6-Diaminopimeloyl-D-Alanyl-D-Alanine:Undecaprenyl-Phosphate Phospho-N-Acetylmuramoyl-Pentapeptide-Transferase | Undecaprenylphosphate + UDP-N-acetylmuramoyl-L-alanyl-D-glutamyl-6-carboxy-L-lysyl-D-alanyl- D-alanine <=> Undecaprenyl-diphospho-N-acetylmuramoyl-L-alanyl-D-glutamyl-meso-2-6-diaminopimeloyl-D-alanyl-D-alanine + UMP | cytosol | 2.7.8.13 | kox:KOX_10910 | -
Udp-N-Acetyl-D-Glucosamine:Undecaprenyl-Diphospho-N-Acetylmuramoyl-L-Alanyl-Gamma-D-Glutamyl-Meso-2,6-Diaminopimeloyl-D-Alanyl-D-Alanine 4-Beta-N-Acetylglucosaminlytransferase | Undecaprenyl-diphospho-N-acetylmuramoyl-L-alanyl-D-glutamyl-meso-2-6-diaminopimeloyl-D-alanyl-D-alanine + UDP-N-acetylglucosamine <=> Undecaprenyl-diphospho-N-acetylmuramoyl--N-acetylglucosamine-L-ala-D-glu-meso-2-6-diaminopimeloyl-D-ala-D-ala + UDP | cytosol | 2.4.1.227 | koe:A225_0894 or lxy:O159_16300 | -
Udp-N-Acetyl-D-Glucosamine:N-Acetyl-Alpha-D-Muramyl(Oyl-L-Ala-Gamma-D-Glu-L-Lys-D-Ala-D-Ala)-Diphosphoundecaprenol 4-Beta-N-Acetylglucosaminlytransferase | UDP-N-acetylglucosamine + MurAc(oyl-L-Ala-D-gamma-Glu-L-Lys-D-Ala-D-Ala)-diphospho- undecaprenol <=> Undecaprenyl-diphospho-N-acetylmuramoyl-(N-acetylglucosamine)-L-alanyl-gamma-D-glutamyl-L-lysyl-D-alanyl-D-alanine + UDP | cytosol | 2.4.1.227 | koe:A225_0894 or lxy:O159_16300 | -

Genes: koe:A225_0890, halk:CUU95_12670, hmo:HM1_1592, net:Neut_0908, koe:A225_5063, psed:DM292_00360, vil:CFK37_19065, tmai:FVE67_06405, koc:AB185_13590, kox:KOX_15590, kox:KOX_10910, koe:A225_0894, lxy:O159_16300

Subsystem: Peptidoglycan biosynthesis